# Cardiolipin Biosynthesis CL(15:0/i-17:0/i-17:0/i-24:0) (SMP0301289)

Organism: Mus musculus
Category: Metabolite Pathway / Metabolic

## Summary
Cardiolipin (CL) is an important component of the inner mitochondrial membrane where it constitutes about 20% of the total lipid composition. It is essential for the optimal function of numerous enzymes that are involved in mitochondrial energy metabolism (Wikipedia). Cardiolipin biosynthesis occurs mainly in the mitochondria, but there also exists an alternative synthesis route for CDP-diacylglycerol that takes place in the endoplasmic reticulum. This second route may supplement this pathway. All membrane-localized enzymes are coloured dark green in the image. First, dihydroxyacetone phosphate (or glycerone phosphate) from glycolysis is used by the cytosolic enzyme glycerol-3-phosphate dehydrogenase [NAD(+)] to synthesize sn-glycerol 3-phosphate. Second, the mitochondrial outer membrane enzyme glycerol-3-phosphate acyltransferase esterifies an acyl-group to the sn-1 position of sn-glycerol 3-phosphate to form 1-acyl-sn-glycerol 3-phosphate (lysophosphatidic acid or LPA). Third, the enzyme 1-acyl-sn-glycerol-3-phosphate acyltransferase converts LPA into phosphatidic acid (PA or 1,2-diacyl-sn-glycerol 3-phosphate) by esterifying an acyl-group to the sn-2 position of the glycerol backbone. PA is then transferred to the inner mitochondrial membrane to continue cardiolipin synthesis. Fourth, magnesium-dependent phosphatidate cytidylyltransferase catalyzes the conversion of PA into CDP-diacylglycerol. Fifth, CDP-diacylglycerol--glycerol-3-phosphate 3-phosphatidyltransferase synthesizes phosphatidylglycerophosphate (PGP). Sixth, phosphatidylglycerophosphatase and protein-tyrosine phosphatase dephosphorylates PGP to form phosphatidylglycerol (PG). Last, cardiolipin synthase catalyzes the synthesis of cardiolipin by transferring a phosphatidyl group from a second CDP-diacylglycerol to PG. It requires a divalent metal cation cofactor.

## References
PMID 3027100, PMID 3755721, PMID 3015943, PMID 1721057, PMID 16682971, PMID 16141072